One subsystem of Serinicoccus-marinus (paromita98/RECONSTRUCTION-OF-GENOME-SCALE-METABOLIC-MODEL), a genome-scale metabolic model of Serinicoccus marinus: 7 reactions and 2 genes.

reaction | equation | compartment | EC | gene rule | PMID
L-Aspartate:2-oxoglutarate aminotransferase | 2-Oxoglutarate + L-Aspartate <-> L-Glutamate + Oxaloacetate | cytosol | 2.6.1.1 | NZ_CP043808_1_2527599_2528771 | -
L-Phenylalanine:2-oxoglutarate aminotransferase | 2-Oxoglutarate + L-Phenylalanine <-> L-Glutamate + Phenylpyruvate | cytosol | 2.6.1.1, 2.6.1.57, 2.6.1.27 | NZ_CP043808_1_2527599_2528771 | -
L-Tyrosine:2-oxoglutarate aminotransferase | 2-Oxoglutarate + L-Tyrosine <-> L-Glutamate + p-hydroxyphenylpyruvate | cytosol | 2.6.1.1 | NZ_CP043808_1_2527599_2528771 | -
L-Cysteine:2-oxoglutarate aminotransferase | 2-Oxoglutarate + L-Cysteine <-> L-Glutamate + Mercaptopyruvate | cytosol | 2.6.1.1 | NZ_CP043808_1_2527599_2528771 | -
L-Cysteate:2-oxoglutarate aminotransferase | 2-Oxoglutarate + L-Cysteate <-> L-Glutamate + 3-Sulfopyruvate | cytosol | 2.6.1.1 | NZ_CP043808_1_2527599_2528771 | -
3-Sulfino-L-alanine:2-oxoglutarate aminotransferase | 2-Oxoglutarate + 3-Sulfinoalanine <-> L-Glutamate + 3-Sulfinopyruvate | cytosol | 2.6.1.1 | NZ_CP043808_1_2527599_2528771 | -
L-erythro-4-Hydroxyglutamate:2-oxoglutarate aminotransferase | 2-Oxoglutarate + (2S,4R)-2-amino-4-hydroxypentanedioate <-> L-Glutamate + (2R)-2-hydroxy-4-oxopentanedioate | cytosol | 2.6.1.1 | NZ_CP043808_1_1246767_1247471 or NZ_CP043808_1_2527599_2528771 | -

Genes: NZ_CP043808_1_2527599_2528771, NZ_CP043808_1_1246767_1247471

Subsystem: sulfolactate degradation III